One subsystem of Path2Models BMID000000141501, a genome-scale metabolic model of Staphylococcus aureus (strain Mu50 / ATCC 700699): 1 reaction and 1 gene.
The model assigns no subsystems; reactions are grouped by the KEGG pathway of their KEGG reaction, so a group may be only a fragment of its pathway. Arrows are two-way because the pipeline did not curate directions.

1. (1S,2R)-1-C-(indol-3-yl)glycerol 3-phosphate D-glyceraldehyde-3-phosphate-lyase, EC 4.1.2.8, 4.2.1.20
   indole + D-glyceraldehyde 3-phosphate <=> (1S,2R)-1-C-(indol-3-yl)glycerol 3-phosphate(2-)  (intracellular)
   Genes: SAV1373
   KEGG R02340

Subsystem: Benzoxazinoid biosynthesis